One subsystem of Path2Models BMID000000142683, a genome-scale metabolic model of Bifidobacterium asteroides (strain PRL2011): 12 reactions and 11 genes.
The model assigns no subsystems; reactions are grouped by the KEGG pathway of their KEGG reaction, so a group may be only a fragment of its pathway. Arrows are two-way because the pipeline did not curate directions.

reaction | equation | compartment | EC | gene rule | PMID
D-Ribulose-5-phosphate 3-epimerase | D-xylulose 5-phosphate(2-) ⇌ D-ribulose 5-phosphate(2-) | intracellular | 5.1.3.1 | BAST_0733 | -
L-Arabinose aldose-ketose-isomerase | L-arabinopyranose ⇌ L-Ribulose | intracellular | 5.3.1.4 | BAST_0366 | -
L-ribulose-5-phosphate 4-epimerase | D-xylulose 5-phosphate(2-) ⇌ L-ribulose 5-phosphate(2-) | intracellular | 5.1.3.4 | BAST_0367 | -
ATP:D-xylulose 5-phosphotransferase | H(+) + D-xylulose 5-phosphate(2-) + ADP ⇌ ATP + D-Xylulose | intracellular | 2.7.1.17 | BAST_0568 | -
D-xylose aldose-ketose-isomerase | D-xylose ⇌ D-Xylulose | intracellular | 5.3.1.5 | BAST_0553 | -
UTP:alpha-D-glucose-1-phosphate uridylyltransferase | H(+) + diphosphate(3-) + UDP-D-glucose(2-) ⇌ H(+) + UTP (3-) + alpha-D-glucose 1-phosphate(2-) | intracellular | 2.7.7.9 | BAST_0747 | -
D-glucuronate aldose-ketose-isomerase | D-glucopyranuronate ⇌ D-fructuronate | intracellular | 5.3.1.12 | BAST_1371 | -
D-Mannonate:NAD+ 5-oxidoreductase | H(+) + NADH(2-) + D-fructuronate ⇌ D-mannonate + NAD(+) | intracellular | 1.1.1.57 | BAST_1374 | -
D-mannonate hydro-lyase | H2O + 2-dehydro-3-deoxy-D-gluconate ⇌ D-mannonate | intracellular | 4.2.1.8 | BAST_1375 | -
D-Altronate:NAD+ 3-oxidoreductase | H(+) + NADH(2-) + D-Tagaturonate ⇌ D-altronate + NAD(+) | intracellular | 1.1.1.57, 1.1.1.58 | BAST_1376 | -
D-altronate hydro-lyase (2-dehydro-3-deoxy-D-gluconate-forming) | H2O + 2-dehydro-3-deoxy-D-gluconate ⇌ D-altronate | intracellular | 4.2.1.7 | BAST_1364 | -
D-Galacturonate aldose-ketose-isomerase | D-Tagaturonate ⇌ alpha-D-galacturonate | intracellular | 5.3.1.12 | BAST_1371 | -

Genes: BAST_0733, BAST_0366, BAST_0367, BAST_0568, BAST_0553, BAST_0747, BAST_1371, BAST_1374, BAST_1375, BAST_1364, BAST_1376

Subsystem: Pentose and glucuronate interconversions